Valine, leucine and isoleucine biosynthesis - Helicobacter pylori Cuz20
KEGG pathway hpu00290
Organism: Helicobacter pylori Cuz20 (Prokaryotes > Bacteria > Campylobacterota > Helicobacter)
Derived from the reference map by orthology, which does not show that the pathway is active here.
Class: Metabolism > Amino acid metabolism

## Valine/isoleucine biosynthesis, pyruvate => valine / 2-oxobutanoate => isoleucine (module M00019, partly present)
1. Pyruvate => (S)-2-Acetolactate. Reaction R00226. No gene is listed for this step.
2. (S)-2-Acetolactate <=> 3-Hydroxy-3-methyl-2-oxobutanoic acid (R05071, EC 1.1.1.86). Catalysed by ketol-acid reductoisomerase: HPCU_01980.
3. 3-Hydroxy-3-methyl-2-oxobutanoic acid <=> (R)-2,3-Dihydroxy-3-methylbutanoate. (R)-2,3-Dihydroxy-3-methylbutanoate + NADP+ <=> 3-Hydroxy-3-methyl-2-oxobutanoic acid + NADPH + H+ (R04440, EC 1.1.1.86). Catalysed by ketol-acid reductoisomerase: HPCU_01980.
  Alternative to steps 2-3: (S)-2-Acetolactate => (R)-2,3-Dihydroxy-3-methylbutanoate. (R)-2,3-Dihydroxy-3-methylbutanoate + NADP+ <=> (S)-2-Acetolactate + NADPH + H+ (R04439, EC 1.1.1.86). Catalysed by ketol-acid reductoisomerase: HPCU_01980.
4. (R)-2,3-Dihydroxy-3-methylbutanoate => 3-Methyl-2-oxobutanoic acid. Reaction R04441. No gene is listed for this step.
5. 3-Methyl-2-oxobutanoic acid => L-Valine. L-Valine + 2-Oxoglutarate <=> 3-Methyl-2-oxobutanoic acid + L-Glutamate (R01214, EC 2.6.1.42). Catalysed by branched-chain amino acid aminotransferase: HPCU_07400.
6. New starting compound: 2-Oxobutanoate => (S)-2-Aceto-2-hydroxybutanoate. Reaction R08648. No gene is listed for this step.
7. (S)-2-Aceto-2-hydroxybutanoate <=> (R)-3-Hydroxy-3-methyl-2-oxopentanoate (R05069, EC 1.1.1.86). Catalysed by ketol-acid reductoisomerase: HPCU_01980.
8. (R)-3-Hydroxy-3-methyl-2-oxopentanoate <=> (R)-2,3-Dihydroxy-3-methylpentanoate. (R)-2,3-Dihydroxy-3-methylpentanoate + NADP+ <=> (R)-3-Hydroxy-3-methyl-2-oxopentanoate + NADPH + H+ (R05068, EC 1.1.1.86). Catalysed by ketol-acid reductoisomerase: HPCU_01980.
9. (R)-2,3-Dihydroxy-3-methylpentanoate => (S)-3-Methyl-2-oxopentanoic acid. Reaction R05070. No gene is listed for this step.
10. (S)-3-Methyl-2-oxopentanoic acid => L-Isoleucine. L-Isoleucine + 2-Oxoglutarate <=> (S)-3-Methyl-2-oxopentanoic acid + L-Glutamate (R02199, EC 2.6.1.42). Catalysed by branched-chain amino acid aminotransferase: HPCU_07400.

## Further reactions
  L-Leucine <=> 4-Methyl-2-oxopentanoate. L-Leucine + 2-Oxoglutarate <=> 4-Methyl-2-oxopentanoate + L-Glutamate (R01090, EC 2.6.1.42). Catalysed by branched-chain amino acid aminotransferase: HPCU_07400.
